A KEGG organism pathway
Organism: Marinomonas pontica (Prokaryotes > Bacteria > other Gammaproteobacteria > Marinomonas)
Genes are placed on KEGG's reference pathway by orthology. The organism may not use every step.
Only part of this genome's gene assignments is listed here. (part 2 of 2)

Reaction sequence 15
11. Hydrogenobyrinate a,c diamide => Cob(II)yrinate a,c diamide. Hydrogenobyrinate a,c diamide + Cobalt ion + ATP + H2O <=> Cob(II)yrinate a,c diamide + Orthophosphate + ADP + H+ (R05227, EC 6.6.1.2). Catalysed by cobaltochelatase CobN: cobN (MACH16_09650).

Reaction sequence 16 (genes listed for only part of it)
1. GTP => 2,5-Diamino-6-(5-phospho-D-ribosylamino)pyrimidin-4(3H)-one. GTP + 4 H2O <=> Formate + 2,5-Diamino-6-(5-phospho-D-ribosylamino)pyrimidin-4(3H)-one + 2 Orthophosphate (R00425, EC 3.5.4.25). Catalysed by GTP cyclohydrolase II: ribA (MACH16_13920).
2. 2,5-Diamino-6-(5-phospho-D-ribosylamino)pyrimidin-4(3H)-one => 5-Amino-6-(5'-phosphoribosylamino)uracil. 2,5-Diamino-6-(5-phospho-D-ribosylamino)pyrimidin-4(3H)-one + H2O <=> 5-Amino-6-(5'-phosphoribosylamino)uracil + Ammonia (R03459, EC 3.5.4.26). Catalysed by diaminohydroxyphosphoribosylaminopyrimidine deaminase / 5-amino-6-(5-phosphoribosylamino)uracil reductase: ribD (MACH16_28940).
3. 5-Amino-6-(5'-phosphoribosylamino)uracil => 5-Amino-6-(5'-phospho-D-ribitylamino)uracil. 5-Amino-6-(5'-phospho-D-ribitylamino)uracil + NADP+ <=> 5-Amino-6-(5'-phosphoribosylamino)uracil + NADPH + H+ (R03458, EC 1.1.1.193). Catalysed by diaminohydroxyphosphoribosylaminopyrimidine deaminase / 5-amino-6-(5-phosphoribosylamino)uracil reductase: ribD.
4. 5-Amino-6-(5'-phospho-D-ribitylamino)uracil => 5-Amino-6-(1-D-ribitylamino)uracil. 5-Amino-6-(5'-phospho-D-ribitylamino)uracil + H2O <=> 5-Amino-6-(1-D-ribitylamino)uracil + Orthophosphate (R07280, EC 3.1.3.104). Catalysed by FMN hydrolase / 5-amino-6-(5-phospho-D-ribitylamino)uracil phosphatase: MACH16_07170.
5. New starting compound: D-Ribulose 5-phosphate => L-3,4-Dihydroxybutan-2-one 4-phosphate. Reaction R07281.
6. 5-Amino-6-(1-D-ribitylamino)uracil + L-3,4-Dihydroxybutan-2-one 4-phosphate => 6,7-Dimethyl-8-(D-ribityl)lumazine. 5-Amino-6-(1-D-ribitylamino)uracil + L-3,4-Dihydroxybutan-2-one 4-phosphate <=> 6,7-Dimethyl-8-(D-ribityl)lumazine + 2 H2O + Orthophosphate (R04457, EC 2.5.1.78). Catalysed by 6,7-dimethyl-8-ribityllumazine synthase: ribH (MACH16_09600).
7. 6,7-Dimethyl-8-(D-ribityl)lumazine => Riboflavin. 2 6,7-Dimethyl-8-(D-ribityl)lumazine <=> Riboflavin + 5-Amino-6-(1-D-ribitylamino)uracil (R00066, EC 2.5.1.9). Catalysed by riboflavin synthase: MACH16_08370.
8. Riboflavin => FMN. ATP + Riboflavin <=> ADP + FMN (R00549, EC 2.7.1.26). Catalysed by riboflavin kinase / FMN adenylyltransferase: ribF (MACH16_29890).
9. FMN => FAD. ATP + FMN <=> Diphosphate + FAD (R00161, EC 2.7.7.2). Catalysed by riboflavin kinase / FMN adenylyltransferase: ribF.

Reaction sequence 17 (genes listed for only part of it)
1. Malonyl-[acyl-carrier protein] => Malonyl-[acp] methyl ester. S-Adenosyl-L-methionine + Malonyl-[acyl-carrier protein] <=> S-Adenosyl-L-homocysteine + Malonyl-[acp] methyl ester (R09543, EC 2.1.1.197). Catalysed by malonyl-CoA O-methyltransferase: bioC (MACH16_24100).
2. Malonyl-[acp] methyl ester => 3-Ketoglutaryl-[acp] methyl ester. Malonyl-[acp] methyl ester + Malonyl-[acyl-carrier protein] <=> 3-Ketoglutaryl-[acp] methyl ester + CO2 + Acyl-carrier protein (R10115, EC 2.3.1.179, 2.3.1.41). Catalysed by 3-oxoacyl-[acyl-carrier-protein] synthase I: fabB (MACH16_30000); 3-oxoacyl-[acyl-carrier-protein] synthase II: MACH16_00550, fabF (MACH16_14890).
3. 3-Ketoglutaryl-[acp] methyl ester => 3-Hydroxyglutaryl-[acp] methyl ester. 3-Ketoglutaryl-[acp] methyl ester + NADPH + H+ <=> 3-Hydroxyglutaryl-[acp] methyl ester + NADP+ (R10116, EC 1.1.1.100). Catalysed by 3-oxoacyl-[acyl-carrier protein] reductase: fabG (MACH16_14870).
4. 3-Hydroxyglutaryl-[acp] methyl ester => Enoylglutaryl-[acp] methyl ester. 3-Hydroxyglutaryl-[acp] methyl ester <=> Enoylglutaryl-[acp] methyl ester + H2O (R10117, EC 4.2.1.59). Catalysed by 3-hydroxyacyl-[acyl-carrier-protein] dehydratase: fabZ (MACH16_08780).
5. Enoylglutaryl-[acp] methyl ester => Glutaryl-[acp] methyl ester. Reaction R10118.
6. Glutaryl-[acp] methyl ester => 3-Ketopimeloyl-[acp] methyl ester. Glutaryl-[acp] methyl ester + Malonyl-[acyl-carrier protein] <=> 3-Ketopimeloyl-[acp] methyl ester + CO2 + Acyl-carrier protein (R10119, EC 2.3.1.179, 2.3.1.41). Catalysed by 3-oxoacyl-[acyl-carrier-protein] synthase I: fabB; 3-oxoacyl-[acyl-carrier-protein] synthase II: MACH16_00550, fabF.
7. 3-Ketopimeloyl-[acp] methyl ester => 3-Hydroxypimeloyl-[acp] methyl ester. 3-Ketopimeloyl-[acp] methyl ester + NADPH + H+ <=> 3-Hydroxypimeloyl-[acp] methyl ester + NADP+ (R10120, EC 1.1.1.100). Catalysed by 3-oxoacyl-[acyl-carrier protein] reductase: fabG.
8. 3-Hydroxypimeloyl-[acp] methyl ester => Enoylpimeloyl-[acp] methyl ester. 3-Hydroxypimeloyl-[acp] methyl ester <=> Enoylpimeloyl-[acp] methyl ester + H2O (R10121, EC 4.2.1.59). Catalysed by 3-hydroxyacyl-[acyl-carrier-protein] dehydratase: fabZ.
9. Enoylpimeloyl-[acp] methyl ester => Pimeloyl-[acyl-carrier protein] methyl ester. Reaction R10122.
10. Pimeloyl-[acyl-carrier protein] methyl ester => Pimeloyl-[acyl-carrier protein]. Pimeloyl-[acyl-carrier protein] methyl ester + H2O <=> Pimeloyl-[acyl-carrier protein] + Methanol (R09725, EC 3.1.1.85). Catalysed by pimeloyl-[acyl-carrier protein] methyl ester esterase: bioH (MACH16_24110).

Reaction sequence 18 (genes listed for only part of it)
1. Sulfur-carrier protein => Adenylyl-[sulfur-carrier protein]. Reaction R07459.
2. Adenylyl-[sulfur-carrier protein] => Thiocarboxy-[sulfur-carrier protein]. [Enzyme]-S-sulfanylcysteine + Adenylyl-[sulfur-carrier protein] + Reduced acceptor <=> AMP + Thiocarboxy-[sulfur-carrier protein] + [Enzyme]-cysteine + Acceptor (R07461, EC 2.8.1.4). Catalysed by tRNA uracil 4-sulfurtransferase: thiI (MACH16_27870).
3. New starting compound: L-Tyrosine => Iminoglycine. L-Tyrosine + S-Adenosyl-L-methionine + Reduced acceptor <=> Iminoglycine + 4-Cresol + 5'-Deoxyadenosine + L-Methionine + Acceptor (R10246, EC 4.1.99.19). Catalysed by 2-iminoacetate synthase: thiH (MACH16_13600).
4. 1-Deoxy-D-xylulose 5-phosphate + Iminoglycine + Thiocarboxy-[sulfur-carrier protein] => 2-[(2R,5Z)-2-Carboxy-4-methylthiazol-5(2H)-ylidene]ethyl phosphate. 1-Deoxy-D-xylulose 5-phosphate + Iminoglycine + Thiocarboxy-[sulfur-carrier protein] <=> 2-[(2R,5Z)-2-Carboxy-4-methylthiazol-5(2H)-ylidene]ethyl phosphate + Sulfur-carrier protein + 2 H2O (R10247, EC 2.8.1.10). Catalysed by thiazole synthase: thiG (MACH16_13590).
5. 2-[(2R,5Z)-2-Carboxy-4-methylthiazol-5(2H)-ylidene]ethyl phosphate => 2-(2-Carboxy-4-methylthiazol-5-yl)ethyl phosphate. Reaction R09977.
6. New starting compound: Aminoimidazole ribotide => 4-Amino-2-methyl-5-(phosphooxymethyl)pyrimidine. Aminoimidazole ribotide + S-Adenosyl-L-methionine <=> 4-Amino-2-methyl-5-(phosphooxymethyl)pyrimidine + 5'-Deoxyadenosine + L-Methionine + Formate + CO (R03472, EC 4.1.99.17). Catalysed by phosphomethylpyrimidine synthase: thiC (MACH16_13560).
7. 4-Amino-2-methyl-5-(phosphooxymethyl)pyrimidine => 4-Amino-5-hydroxymethyl-2-methylpyrimidine diphosphate. ATP + 4-Amino-2-methyl-5-(phosphooxymethyl)pyrimidine <=> ADP + 4-Amino-5-hydroxymethyl-2-methylpyrimidine diphosphate (R04509, EC 2.7.4.7). Catalysed by hydroxymethylpyrimidine kinase / phosphomethylpyrimidine kinase / thiamine-phosphate diphosphorylase: MACH16_13570.
8. 4-Amino-5-hydroxymethyl-2-methylpyrimidine diphosphate + 2-(2-Carboxy-4-methylthiazol-5-yl)ethyl phosphate => Thiamin monophosphate. 4-Amino-5-hydroxymethyl-2-methylpyrimidine diphosphate + 2-(2-Carboxy-4-methylthiazol-5-yl)ethyl phosphate <=> Thiamin monophosphate + Diphosphate + CO2 (R10712, EC 2.5.1.3). Catalysed by hydroxymethylpyrimidine kinase / phosphomethylpyrimidine kinase / thiamine-phosphate diphosphorylase: MACH16_13570.
9. Thiamin monophosphate => Thiamin diphosphate. ATP + Thiamin monophosphate <=> ADP + Thiamin diphosphate (R00617, EC 2.7.4.16). Catalysed by thiamine-monophosphate kinase: thiL (MACH16_28880).

Reaction sequence 19 (genes listed for only part of it)
1. Chorismate <=> 4-Hydroxybenzoate. 4-Hydroxybenzoate + Pyruvate <=> Chorismate (R01302, EC 4.1.3.40). Catalysed by chorismate lyase: ubiC (MACH16_31610).
2. 4-Hydroxybenzoate + all-trans-Polyprenyl diphosphate => 4-Hydroxy-3-polyprenylbenzoate. all-trans-Polyprenyl diphosphate + 4-Hydroxybenzoate <=> 4-Hydroxy-3-polyprenylbenzoate + Diphosphate (R05000, EC 2.5.1.39). Catalysed by 4-hydroxybenzoate polyprenyltransferase: ubiA (MACH16_31620).
3. 4-Hydroxy-3-polyprenylbenzoate => 2-Polyprenylphenol. Reaction R04985.
4. 2-Polyprenylphenol => 2-Polyprenyl-6-hydroxyphenol. 2-Polyprenylphenol + NADPH + H+ + Oxygen <=> 2-Polyprenyl-6-hydroxyphenol + NADP+ + H2O (R08768, EC 1.14.13.240). Catalysed by 2-polyprenylphenol 6-hydroxylase: MACH16_26260.
5. 2-Polyprenyl-6-hydroxyphenol => 2-Polyprenyl-6-methoxyphenol. 2-Polyprenyl-6-hydroxyphenol + S-Adenosyl-L-methionine <=> 2-Polyprenyl-6-methoxyphenol + S-Adenosyl-L-homocysteine (R08769, EC 2.1.1.222). Catalysed by 2-polyprenyl-6-hydroxyphenyl methylase / 3-demethylubiquinone-9 3-methyltransferase: ubiG (MACH16_20350).
6. 2-Polyprenyl-6-methoxyphenol => 2-Methoxy-6-all-trans-polyprenyl-1,4-benzoquinol. Reaction R12658.
7. 2-Methoxy-6-all-trans-polyprenyl-1,4-benzoquinol => 5-Methoxy-2-methyl-3-(all-trans-polyprenyl)benzene-1,4-diol. S-Adenosyl-L-methionine + 2-Methoxy-6-all-trans-polyprenyl-1,4-benzoquinol <=> S-Adenosyl-L-homocysteine + 5-Methoxy-2-methyl-3-(all-trans-polyprenyl)benzene-1,4-diol (R09737, EC 2.1.1.201). Catalysed by demethylmenaquinone methyltransferase / 2-methoxy-6-polyprenyl-1,4-benzoquinol methylase: ubiE (MACH16_27790).
8. 5-Methoxy-2-methyl-3-(all-trans-polyprenyl)benzene-1,4-diol => 3-Demethylubiquinol. 5-Methoxy-2-methyl-3-(all-trans-polyprenyl)benzene-1,4-diol + Reduced acceptor + Oxygen <=> 3-Demethylubiquinol + Acceptor + H2O (R12067, EC 1.14.99.60). Catalysed by 3-demethoxyubiquinol 3-hydroxylase: coq7 (MACH16_21440).
9. 3-Demethylubiquinol => Ubiquinol. S-Adenosyl-L-methionine + 3-Demethylubiquinol <=> S-Adenosyl-L-homocysteine + Ubiquinol (R12657, EC 2.1.1.64). Catalysed by 2-polyprenyl-6-hydroxyphenyl methylase / 3-demethylubiquinone-9 3-methyltransferase: ubiG.

Reaction sequence 20
1. L-Glutamine => Carbamoyl phosphate. 2 ATP + L-Glutamine + HCO3- + H2O <=> 2 ADP + Orthophosphate + L-Glutamate + Carbamoyl phosphate (R00575, EC 6.3.5.5). Catalysed by carbamoyl-phosphate synthase large subunit: carB (MACH16_28690); carbamoyl-phosphate synthase small subunit: carA (MACH16_28700).
2. Carbamoyl phosphate => N-Carbamoyl-L-aspartate. Carbamoyl phosphate + L-Aspartate <=> Orthophosphate + N-Carbamoyl-L-aspartate (R01397, EC 2.1.3.2). Catalysed by aspartate carbamoyltransferase catalytic subunit: pyrB (MACH16_03480).
3. N-Carbamoyl-L-aspartate => (S)-Dihydroorotate. (S)-Dihydroorotate + H2O <=> N-Carbamoyl-L-aspartate (R01993, EC 3.5.2.3). Catalysed by dihydroorotase: pyrC_1 (MACH16_03490), pyrC_2 (MACH16_13700).
4. (S)-Dihydroorotate => Orotate. (S)-Dihydroorotate + Quinone <=> Orotate + Hydroquinone (R01868, EC 1.3.5.2). Catalysed by dihydroorotate dehydrogenase: pyrD (MACH16_12240).
5. Orotate + 5-Phospho-alpha-D-ribose 1-diphosphate => Orotidine 5'-phosphate. Orotidine 5'-phosphate + Diphosphate <=> Orotate + 5-Phospho-alpha-D-ribose 1-diphosphate (R01870, EC 2.4.2.10). Catalysed by orotate phosphoribosyltransferase: pyrE (MACH16_03740).
6. Orotidine 5'-phosphate => UMP. Orotidine 5'-phosphate <=> UMP + CO2 (R00965, EC 4.1.1.23). Catalysed by orotidine-5'-phosphate decarboxylase: pyrF (MACH16_22550).

Reaction sequence 21 (genes listed for only part of it)
1. 5-Amino-6-(1-D-ribitylamino)uracil => 5-Amino-5-(4-hydroxybenzyl)-6-(D-ribitylimino)-5,6-dihydrouracil. Reaction R12161.
2. 5-Amino-5-(4-hydroxybenzyl)-6-(D-ribitylimino)-5,6-dihydrouracil => 7,8-Didemethyl-8-hydroxy-5-deazariboflavin. Reaction R12162.
3. New starting compound: (2S)-2-Phospholactate => (2S)-Lactyl-2-diphospho-5'-guanosine. (2S)-2-Phospholactate + GTP <=> (2S)-Lactyl-2-diphospho-5'-guanosine + Diphosphate (R09397, EC 2.7.7.68). Catalysed by 2-phospho-L-lactate/phosphoenolpyruvate guanylyltransferase: MACH16_28790.
4. (2S)-Lactyl-2-diphospho-5'-guanosine + 7,8-Didemethyl-8-hydroxy-5-deazariboflavin => Coenzyme F420-0. 7,8-Didemethyl-8-hydroxy-5-deazariboflavin + (2S)-Lactyl-2-diphospho-5'-guanosine <=> Coenzyme F420-0 + GMP (R09398, EC 2.7.8.28). Catalysed by LPPG:FO 2-phospho-L-lactate transferase: MACH16_28800.
5. Coenzyme F420-0 => Coenzyme F420-1. Coenzyme F420-0 + GTP + L-Glutamate <=> Coenzyme F420-1 + GDP + Orthophosphate (R09399, EC 6.3.2.31). Catalysed by coenzyme F420-0:L-glutamate ligase / coenzyme F420-1:gamma-L-glutamate ligase: MACH16_28780.
6. Coenzyme F420-1 => Coenzyme F420. Coenzyme F420-1 + GTP + L-Glutamate <=> Coenzyme F420 + GDP + Orthophosphate (R09400, EC 6.3.2.34). Catalysed by coenzyme F420-0:L-glutamate ligase / coenzyme F420-1:gamma-L-glutamate ligase: MACH16_28780.

Reaction sequence 22 (genes listed for only part of it)
1. Tetrahydrofolate => 5,10-Methylenetetrahydrofolate. 5,10-Methylenetetrahydrofolate + Glycine + H2O <=> Tetrahydrofolate + L-Serine (R00945, EC 2.1.2.1). Catalysed by glycine hydroxymethyltransferase: glyA2 (MACH16_16640).
2. 5,10-Methylenetetrahydrofolate <=> 5,10-Methenyltetrahydrofolate. 5,10-Methylenetetrahydrofolate + NADP+ <=> 5,10-Methenyltetrahydrofolate + NADPH (R01220, EC 1.5.1.5). Catalysed by methylenetetrahydrofolate dehydrogenase (NADP+) / methenyltetrahydrofolate cyclohydrolase: folD (MACH16_26290).
3. 5,10-Methenyltetrahydrofolate <=> 10-Formyltetrahydrofolate. 5,10-Methenyltetrahydrofolate + H2O <=> 10-Formyltetrahydrofolate + H+ (R01655, EC 3.5.4.9). Catalysed by methylenetetrahydrofolate dehydrogenase (NADP+) / methenyltetrahydrofolate cyclohydrolase: folD.
4. 10-Formyltetrahydrofolate => Tetrahydrofolate. Reaction R00943.

Further reactions
* Demethylmenaquinol => Menaquinol. Demethylmenaquinol + S-Adenosyl-L-methionine <=> Menaquinol + S-Adenosyl-L-homocysteine (R09736, EC 2.1.1.163). Catalysed by demethylmenaquinone methyltransferase / 2-methoxy-6-polyprenyl-1,4-benzoquinol methylase: ubiE.
* Coproporphyrin III => Fe-coproporphyrin III. Fe-coproporphyrin III + 2 H+ <=> Coproporphyrin III + Fe2+ (R11329, EC 4.99.1.9). Catalysed by protoporphyrin/coproporphyrin ferrochelatase: hemH.
* 7,8-Dihydroneopterin => 6-(Hydroxymethyl)-7,8-dihydropterin. 7,8-Dihydroneopterin <=> Glycolaldehyde + 6-(Hydroxymethyl)-7,8-dihydropterin (R03504, EC 4.1.2.25). Catalysed by 7,8-dihydroneopterin aldolase/epimerase/oxygenase: folB (MACH16_25170).
* 6-(Hydroxymethyl)-7,8-dihydropterin => Dihydropteroate. 6-(Hydroxymethyl)-7,8-dihydropterin + 4-Aminobenzoate <=> Dihydropteroate + H2O (R03066, EC 2.5.1.15). Catalysed by dihydropteroate synthase: folP (MACH16_25420).
* 6-Hydroxymethyl-7,8-dihydropterin diphosphate => Dihydropteroate. 6-Hydroxymethyl-7,8-dihydropterin diphosphate + 4-Aminobenzoate <=> Diphosphate + Dihydropteroate (R03067, EC 2.5.1.15). Catalysed by dihydropteroate synthase: folP.
* Dihydropteroate => Dihydrofolate. ATP + Dihydropteroate + L-Glutamate <=> ADP + Orthophosphate + Dihydrofolate (R02237, EC 6.3.2.12, 6.3.2.17). Catalysed by dihydrofolate synthase / folylpolyglutamate synthase: folC (MACH16_14110).
* Dihydrofolate <=> Tetrahydrofolate. Tetrahydrofolate + NAD+ <=> Dihydrofolate + NADH + H+ (R00936, EC 1.5.1.3). Catalysed by dihydrofolate reductase: folA (MACH16_26140).
* Dihydrofolate <=> Tetrahydrofolate. Tetrahydrofolate + NADP+ <=> Dihydrofolate + NADPH + H+ (R00939, EC 1.5.1.3). Catalysed by dihydrofolate reductase: folA.
* D-Glucose 1-phosphate => UDP-glucose. UTP + D-Glucose 1-phosphate <=> Diphosphate + UDP-glucose (R00289, EC 2.7.7.9). Catalysed by UTP--glucose-1-phosphate uridylyltransferase: MACH16_24700.
* UDP-glucose => UDP-glucuronate. UDP-glucose + H2O + 2 NAD+ <=> UDP-glucuronate + 2 NADH + 2 H+ (R00286, EC 1.1.1.22). Catalysed by UDPglucose 6-dehydrogenase: MACH16_24350, MACH16_27440.
* 8-Amino-7-(carboxyamino)nonanoate => Dethiobiotin. 8-Amino-7-(carboxyamino)nonanoate + ATP <=> Dethiobiotin + ADP + Orthophosphate (R12934, EC 6.3.3.3). Catalysed by dethiobiotin synthetase: bioD.
* Chorismate => 4-Amino-4-deoxychorismate. Chorismate + L-Glutamine <=> 4-Amino-4-deoxychorismate + L-Glutamate (R01716, EC 2.6.1.85). Catalysed by para-aminobenzoate synthetase component I: MACH16_21230.
* 4-Amino-4-deoxychorismate => 4-Aminobenzoate. 4-Amino-4-deoxychorismate <=> 4-Aminobenzoate + Pyruvate (R05553, EC 4.1.3.38). Catalysed by 4-amino-4-deoxychorismate lyase: MACH16_16550.
* Phylloquinone => Phylloquinol. Phylloquinone + NADH + H+ <=> Phylloquinol + NAD+ (R03816, EC 1.6.5.2). Catalysed by NAD(P)H dehydrogenase (quinone): MACH16_01810, MACH16_17070; NAD(P)H dehydrogenase (quinone): MACH16_00100.
* Heme => Heme O. Heme + H2O + trans,trans-Farnesyl diphosphate <=> Heme O + Diphosphate (R07411, EC 2.5.1.141). Catalysed by heme o synthase: cyoE2 (MACH16_01220).
* GTP => 7,8-Dihydroneopterin 3'-triphosphate. GTP + H2O <=> 7,8-Dihydroneopterin 3'-triphosphate + Formate (R00424, EC 3.5.4.16). Catalysed by GTP cyclohydrolase IA: folE (MACH16_23250).
* 4-Methyl-5-(2-phosphooxyethyl)thiazole + 4-Amino-5-hydroxymethyl-2-methylpyrimidine diphosphate => Thiamin monophosphate. 4-Amino-5-hydroxymethyl-2-methylpyrimidine diphosphate + 4-Methyl-5-(2-phosphooxyethyl)thiazole <=> Diphosphate + Thiamin monophosphate (R03223, EC 2.5.1.3). Catalysed by hydroxymethylpyrimidine kinase / phosphomethylpyrimidine kinase / thiamine-phosphate diphosphorylase: MACH16_13570.
* Menaquinone => Menaquinol. Menaquinone + H+ + NADH <=> Menaquinol + NAD+ (R02964, EC 1.6.5.2). Catalysed by NAD(P)H dehydrogenase (quinone): MACH16_01810, MACH16_17070; NAD(P)H dehydrogenase (quinone): MACH16_00100.
* NAD+ => NADP+. ATP + NAD+ <=> ADP + NADP+ (R00104, EC 2.7.1.23). Catalysed by NAD+ kinase: nadK (MACH16_15210).
* Dihydrofolate <=> Folate. Dihydrofolate + NAD+ <=> Folate + NADH + H+ (R02235, EC 1.5.1.3). Catalysed by dihydrofolate reductase: folA.
* Folate => Tetrahydrofolate. Tetrahydrofolate + 2 NAD+ <=> Folate + 2 NADH + 2 H+ (R00937, EC 1.5.1.3). Catalysed by dihydrofolate reductase: folA.
* Tetrahydrofolate <=> THF-L-glutamate. ATP + Tetrahydrofolate + L-Glutamate <=> ADP + Orthophosphate + THF-L-glutamate (R00942, EC 6.3.2.17). Catalysed by dihydrofolate synthase / folylpolyglutamate synthase: folC.
* Folate => Tetrahydrofolate. Tetrahydrofolate + 2 NADP+ <=> Folate + 2 NADPH + 2 H+ (R00940, EC 1.5.1.3). Catalysed by dihydrofolate reductase: folA.
* Dihydrofolate <=> Folate. Dihydrofolate + NADP+ <=> Folate + NADPH + H+ (R02236, EC 1.5.1.3). Catalysed by dihydrofolate reductase: folA.
* UDP-glucuronate <=> UDP-D-galacturonate (R01385, EC 5.1.3.6). Catalysed by UDP-glucuronate 4-epimerase: MACH16_27450.
* 4-Amino-5-hydroxymethyl-2-methylpyrimidine => 4-Amino-2-methyl-5-(phosphooxymethyl)pyrimidine. ATP + 4-Amino-5-hydroxymethyl-2-methylpyrimidine <=> ADP + 4-Amino-2-methyl-5-(phosphooxymethyl)pyrimidine (R03471, EC 2.7.1.49). Catalysed by hydroxymethylpyrimidine kinase / phosphomethylpyrimidine kinase / thiamine-phosphate diphosphorylase: MACH16_13570.
* Enzyme N6-(dihydrolipoyl)lysine <=> Enzyme N6-(lipoyl)lysine. Enzyme N6-(dihydrolipoyl)lysine + NAD+ <=> Enzyme N6-(lipoyl)lysine + NADH + H+ (R07618, EC 1.8.1.4). Catalysed by dihydrolipoyl dehydrogenase: MACH16_00730, lpdG (MACH16_19700).
* L-Methionine => S-Adenosyl-L-methionine. Orthophosphate + Diphosphate + S-Adenosyl-L-methionine <=> ATP + L-Methionine + H2O (R00177, EC 2.5.1.6). Catalysed by S-adenosylmethionine synthetase: metK (MACH16_30710).
* Cob(I)alamin => Cobamide coenzyme. ATP + Cob(I)alamin <=> Triphosphate + Cobamide coenzyme (R01492, EC 2.5.1.17). Catalysed by cob(I)alamin adenosyltransferase: cobO, btuR.
* 3-(4-Hydroxyphenyl)pyruvate => Homogentisate. 3-(4-Hydroxyphenyl)pyruvate + Oxygen <=> Homogentisate + CO2 (R02521, EC 1.13.11.27). Catalysed by 4-hydroxyphenylpyruvate dioxygenase: MACH16_05390.
* 5,6,7,8-Tetrahydromethanopterin => Tetrahydrosarcinapterin. ATP + 5,6,7,8-Tetrahydromethanopterin + L-Glutamate <=> ADP + Orthophosphate + Tetrahydrosarcinapterin (R09594, EC 6.3.2.33). Catalysed by tetrahydromethanopterin:alpha-L-glutamate ligase: MACH16_01480.
* L-Cysteine => [Enzyme]-S-sulfanylcysteine. [Enzyme]-cysteine + L-Cysteine <=> [Enzyme]-S-sulfanylcysteine + L-Alanine (R07460, EC 2.8.1.7). Catalysed by cysteine desulfurase: iscS (MACH16_09410).
* Reduced FMN => Dimethylbenzimidazole. Reduced FMN + Oxygen <=> Dimethylbenzimidazole + D-Erythrose 4-phosphate + H2O (R09083, EC 1.13.11.79). Catalysed by 5,6-dimethylbenzimidazole synthase: MACH16_10100.
* 7,8-Dihydrobiopterin => Tetrahydrobiopterin. Tetrahydrobiopterin + NADP+ <=> 7,8-Dihydrobiopterin + NADPH + H+ (R11765, EC 1.5.1.3). Catalysed by dihydrofolate reductase: folA.
* THF-polyglutamate <=> THF-polyglutamate. ATP + THF-polyglutamate(n) + L-Glutamate <=> ADP + Orthophosphate + THF-polyglutamate(n+1) (R04241, EC 6.3.2.17). Catalysed by dihydrofolate synthase / folylpolyglutamate synthase: folC.

Other genes on the map
* folK (MACH16_28590): 2-amino-4-hydroxy-6-hydroxymethyldihydropteridine pyrophosphokinase [K00950; EC 2.7.6.3]

This pathway is Biosynthesis of cofactors - Marinomonas pontica.
KEGG pathway mpon01240

Modules complete in this genome
* Adenine ribonucleotide biosynthesis, IMP => ADP,ATP (M00049)
* Pyrimidine ribonucleotide biosynthesis, UMP => UDP/UTP,CDP/CTP (M00052)
* NAD biosynthesis, aspartate => quinolinate => NAD (M00115)
* Glutathione biosynthesis, glutamate => glutathione (M00118)
* Pantothenate biosynthesis, valine/L-aspartate => pantothenate (M00119)
* Coenzyme A biosynthesis, pantothenate => CoA (M00120)
* Heme biosynthesis, plants and bacteria, glutamate => heme (M00121)
* Cobalamin biosynthesis, cobyrinate a,c-diamide => cobalamin (M00122)
* Biotin biosynthesis, pimeloyl-ACP/CoA => biotin (M00123)
* Pyridoxal phosphate biosynthesis, erythrose-4P => pyridoxal-P (M00124)
* Siroheme biosynthesis, glutamyl-tRNA => siroheme (M00846)
* Lipoic acid biosynthesis, plants and bacteria, octanoyl-ACP => dihydrolipoyl-E2/H (M00881)
* Molybdenum cofactor biosynthesis, GTP => molybdenum cofactor (M00880)
